One subsystem of 553199.9 (emmamglass/PATHGENN), a genome-scale metabolic model of Cutibacterium acnes SK137: 8 reactions and 6 genes.
The model file names no subsystems; reactions are grouped by the subsystem or pathway that their identifiers have in BiGG, VMH, KEGG or MetaCyc, so a group may be only a fragment of its pathway.
Gene identifiers with a prefix, such as pac:PPA2224, appear to be sequence matches in KEGG and can belong to other species.

1. Undecaprenyl-diphosphate phosphohydrolase, EC 3.6.1.27
   Bactoprenyl diphosphate + H2O -> Phosphate + 2 H+ + Undecaprenylphosphate  (cytosol)
   Genes: pac:PPA2224

2. Udpmurac(Oyl-L-Ala-D-Gamma-Glu-L-Lys-D-Ala-D-Ala):Undecaprenyl-Phosphate Phospho-N-Acetylmuramoyl-Pentapeptide-Transferase, EC 2.7.8.13
   Undecaprenylphosphate + UDPMurAc(oyl-L-Ala-D-gamma-Glu-L-Lys-D-Ala-D-Ala) <-> MurAc(oyl-L-Ala-D-gamma-Glu-L-Lys-D-Ala-D-Ala)-diphospho- undecaprenol + UMP  (cytosol)
   Genes: pak:HMPREF0675_3823

3. Udp-N-Acetylmuramoyl-L-Alanyl-Gamma-D-Glutamyl-Meso-2,6-Diaminopimeloyl-D-Alanyl-D-Alanine:Undecaprenyl-Phosphate Phospho-N-Acetylmuramoyl-Pentapeptide-Transferase, EC 2.7.8.13
   UDP-N-acetylmuramoyl-L-alanyl-D-glutamyl-6-carboxy-L-lysyl-D-alanyl- D-alanine + Undecaprenylphosphate <-> UMP + Undecaprenyl-diphospho-N-acetylmuramoyl-L-alanyl-D-glutamyl-meso-2-6-diaminopimeloyl-D-alanyl-D-alanine  (cytosol)
   Genes: pak:HMPREF0675_3823

4. Udp-N-Acetyl-D-Glucosamine:Undecaprenyl-Diphospho-N-Acetylmuramoyl-L-Alanyl-Gamma-D-Glutamyl-Meso-2,6-Diaminopimeloyl-D-Alanyl-D-Alanine 4-Beta-N-Acetylglucosaminlytransferase, EC 2.4.1.227
   Undecaprenyl-diphospho-N-acetylmuramoyl-L-alanyl-D-glutamyl-meso-2-6-diaminopimeloyl-D-alanyl-D-alanine + UDP-N-acetylglucosamine <-> Undecaprenyl-diphospho-N-acetylmuramoyl--N-acetylglucosamine-L-ala-D-glu-meso-2-6-diaminopimeloyl-D-ala-D-ala + UDP  (cytosol)
   Genes: lxy:O159_16300 or pak:HMPREF0675_3826

5. Udp-N-Acetyl-D-Glucosamine:N-Acetyl-Alpha-D-Muramyl(Oyl-L-Ala-Gamma-D-Glu-L-Lys-D-Ala-D-Ala)-Diphosphoundecaprenol 4-Beta-N-Acetylglucosaminlytransferase, EC 2.4.1.227
   MurAc(oyl-L-Ala-D-gamma-Glu-L-Lys-D-Ala-D-Ala)-diphospho- undecaprenol + UDP-N-acetylglucosamine <-> Undecaprenyl-diphospho-N-acetylmuramoyl-(N-acetylglucosamine)-L-alanyl-gamma-D-glutamyl-L-lysyl-D-alanyl-D-alanine + UDP  (cytosol)
   Genes: lxy:O159_16300 or pak:HMPREF0675_3826

6. Udp-N-Acetylmuramoyl-L-Alanyl-D-Glutamyl-L-Lysine:Alanyl-D-Alanine Ligase (Adp-Forming), EC 6.3.2.10
   UDP-N-acetylmuramoyl-L-alanyl-D-glutamyl-L-lysine + ATP + Ala-Ala <-> UDP-N-acetylmuramoyl-L-alanyl-D-glutamyl-L-lysyl-D-alanyl-D-alanine + ADP + Phosphate + H+  (cytosol)
   Genes: net:Neut_0907 or pak:HMPREF0675_3822

7. UDP-N-acetylmuramoyl-L-alanyl-D-glutamate:L-lysine ligase, EC 6.3.2.7
   ATP + L-Lysine + UDP-N-acetylmuramoyl-L-alanyl-D-glutamate -> UDP-N-acetylmuramoyl-L-alanyl-gamma-D-glutamyl-L-lysine + ADP + Phosphate + H+  (cytosol)

8. UDP-N-acetylmuramoyl-L-alanyl-D-glutamyl-L-lysine:alanyl-D-alanine, EC 6.3.2.10
   UDP-N-acetylmuramoyl-L-alanyl-gamma-D-glutamyl-L-lysine + ATP + Ala-Ala -> UDPMurAc(oyl-L-Ala-D-gamma-Glu-L-Lys-D-Ala-D-Ala) + ADP + Phosphate + H+  (cytosol)

Subsystem: Peptidoglycan biosynthesis